AGORA2 Bacillus atrophaeus DJHJ8: Glycerophospholipid metabolism (part 1 of 2)
Organism: Bacillus atrophaeus DJHJ8
179 reactions and 33 genes.

1. anteisoheptadecanoyl-UDP-glucosyltransferase (monoglucosyl) (AIHDUDPMG)
   1,2-Dianteisoheptadecanoyl-sn-glycerol + UDPglucose ⇌ H+ + Monoglucosyl-1,2 dianteisoheptadecanoylglycerol + UDP  (cytosol)
   Genes: Bacillus_atrophaeus_DJHJ8__.RAST.CDS.872 or Bacillus_atrophaeus_DJHJ8__.RAST.CDS.2841

2. anteisoheptadecanoyl-UDP-glucosyltransferase (diglucosyl) (AIHDUPDG)
   Monoglucosyl-1,2 dianteisoheptadecanoylglycerol + UDPglucose ⇌ Diglucosyl-1,2 dianteisoheptadecanoylglycerol + H+ + UDP  (cytosol)
   Genes: Bacillus_atrophaeus_DJHJ8__.RAST.CDS.872 or Bacillus_atrophaeus_DJHJ8__.RAST.CDS.2841

3. 14-methyl-hexa-decanoyl-ACP[acyl-carrier-protein] transferase (AIHPDCOATA), EC 2.3.1.180
   14-methyl-hexa-decanoyl-ACP + CoA ⇌ acyl carrier protein + fa12coa,Anteiso-C17:0 CoA Anteisoheptadecanoyl-CoA  (cytosol)
   Genes: Bacillus_atrophaeus_DJHJ8__.RAST.CDS.1274 or Bacillus_atrophaeus_DJHJ8__.RAST.CDS.1277 or Bacillus_atrophaeus_DJHJ8__.RAST.CDS.1148 or Bacillus_atrophaeus_DJHJ8__.RAST.CDS.1276 or Bacillus_atrophaeus_DJHJ8__.RAST.CDS.1515

4. 2-methylbutanoyl-CoA[acyl-carrier-protein] transferase (2MBCOATA), EC 2.3.1.180
   2-methylbutanoyl-CoA(4-) + acyl carrier protein ⇌ 2-methylbutanoyl-ACP,2-methylbutyryl-ACP + CoA  (cytosol)
   Genes: Bacillus_atrophaeus_DJHJ8__.RAST.CDS.1274 or Bacillus_atrophaeus_DJHJ8__.RAST.CDS.1277 or Bacillus_atrophaeus_DJHJ8__.RAST.CDS.1148 or Bacillus_atrophaeus_DJHJ8__.RAST.CDS.1515 or Bacillus_atrophaeus_DJHJ8__.RAST.CDS.1276

5. 12-methyl-tetra-decanoyl-ACP[acyl-carrier-protein] transferase (AIPDCOATA), EC 2.3.1.180
   12-methyl-tetra-decanoyl-ACP + CoA ⇌ acyl carrier protein + fa4coa,Anteiso-C15:0 CoA Anteisopentadecanoyl-CoA  (cytosol)
   Genes: Bacillus_atrophaeus_DJHJ8__.RAST.CDS.1515 or Bacillus_atrophaeus_DJHJ8__.RAST.CDS.1276 or Bacillus_atrophaeus_DJHJ8__.RAST.CDS.1277 or Bacillus_atrophaeus_DJHJ8__.RAST.CDS.1148 or Bacillus_atrophaeus_DJHJ8__.RAST.CDS.1274

6. 2-methylpropionyl-CoA[acyl-carrier-protein] transferase (IBCOATA), EC 2.3.1.180
   acyl carrier protein + isobutyryl-CoA(4-) ⇌ 2-methylpropionyl-ACP,isobutyryl-ACP + CoA  (cytosol)
   Genes: Bacillus_atrophaeus_DJHJ8__.RAST.CDS.1276 or Bacillus_atrophaeus_DJHJ8__.RAST.CDS.1515 or Bacillus_atrophaeus_DJHJ8__.RAST.CDS.1277 or Bacillus_atrophaeus_DJHJ8__.RAST.CDS.1274 or Bacillus_atrophaeus_DJHJ8__.RAST.CDS.1148

7. 14-methyl-pentadecanoyl-ACP[acyl-carrier-protein] transferase (IHDCOATA), EC 2.3.1.180
   14-methyl-pentadecanoyl-ACP + CoA ⇌ acyl carrier protein + fa6coa,Iso-C16:0 CoA Isohexadecanoyl-CoA  (cytosol)
   Genes: Bacillus_atrophaeus_DJHJ8__.RAST.CDS.1515 or Bacillus_atrophaeus_DJHJ8__.RAST.CDS.1276 or Bacillus_atrophaeus_DJHJ8__.RAST.CDS.1277 or Bacillus_atrophaeus_DJHJ8__.RAST.CDS.1148 or Bacillus_atrophaeus_DJHJ8__.RAST.CDS.1274

8. 15-methyl-hexa-decanoyl-ACP[acyl-carrier-protein] transferase (IHPDCOATA), EC 2.3.1.180
   15-methyl-hexa-decanoyl-ACP + CoA ⇌ acyl carrier protein + fa11coa, Iso-C17:0 CoA Isoheptadecanoyl-CoA  (cytosol)
   Genes: Bacillus_atrophaeus_DJHJ8__.RAST.CDS.1276 or Bacillus_atrophaeus_DJHJ8__.RAST.CDS.1515 or Bacillus_atrophaeus_DJHJ8__.RAST.CDS.1148 or Bacillus_atrophaeus_DJHJ8__.RAST.CDS.1277 or Bacillus_atrophaeus_DJHJ8__.RAST.CDS.1274

9. 13-methyl-tetra-decanoyl-ACP[acyl-carrier-protein] transferase (IPDCOATA), EC 2.3.1.180
   13-methyl-tetra-decanoyl-ACP + CoA ⇌ acyl carrier protein + fa3coa,Iso-C15:0 CoA Isopentadecanoyl-CoA  (cytosol)
   Genes: Bacillus_atrophaeus_DJHJ8__.RAST.CDS.1274 or Bacillus_atrophaeus_DJHJ8__.RAST.CDS.1277 or Bacillus_atrophaeus_DJHJ8__.RAST.CDS.1148 or Bacillus_atrophaeus_DJHJ8__.RAST.CDS.1276 or Bacillus_atrophaeus_DJHJ8__.RAST.CDS.1515

10. 12-methyl-tridecanoyl-ACP[acyl-carrier-protein] transferase (ITDCOATA), EC 2.3.1.180
   12-methyl-tridecanoyl-ACP + CoA ⇌ acyl carrier protein + fa1coa,Iso-C14:0 CoA Isotetradecanoyl-CoA  (cytosol)
   Genes: Bacillus_atrophaeus_DJHJ8__.RAST.CDS.1148 or Bacillus_atrophaeus_DJHJ8__.RAST.CDS.1277 or Bacillus_atrophaeus_DJHJ8__.RAST.CDS.1274 or Bacillus_atrophaeus_DJHJ8__.RAST.CDS.1515 or Bacillus_atrophaeus_DJHJ8__.RAST.CDS.1276

11. 3-methylbutanoyl-CoA[acyl-carrier-protein] transferase (IVCOATA), EC 2.3.1.180
   acyl carrier protein + Isovaleryl-CoA ⇌ 3-methylbutanoyl-ACP,isovaleryl-ACP + CoA  (cytosol)
   Genes: Bacillus_atrophaeus_DJHJ8__.RAST.CDS.1274 or Bacillus_atrophaeus_DJHJ8__.RAST.CDS.1277 or Bacillus_atrophaeus_DJHJ8__.RAST.CDS.1148 or Bacillus_atrophaeus_DJHJ8__.RAST.CDS.1515 or Bacillus_atrophaeus_DJHJ8__.RAST.CDS.1276

12. hexadecanoyl-ACP[acyl-carrier-protein] transferase (PMTCOATA), EC 2.3.1.180
   CoA + Palmitoyl-ACP (n-C16:0ACP) ⇌ acyl carrier protein + Palmitoyl-CoA (n-C16:0CoA)  (cytosol)
   Genes: Bacillus_atrophaeus_DJHJ8__.RAST.CDS.1274 or Bacillus_atrophaeus_DJHJ8__.RAST.CDS.1277 or Bacillus_atrophaeus_DJHJ8__.RAST.CDS.1148 or Bacillus_atrophaeus_DJHJ8__.RAST.CDS.1515 or Bacillus_atrophaeus_DJHJ8__.RAST.CDS.1276

13. stearyl-ACP[acyl-carrier-protein] transferase (STCOATA), EC 2.3.1.180
   CoA + Octadecanoyl-ACP (n-C18:0ACP) ⇌ acyl carrier protein + Stearoyl-CoA (n-C18:0CoA)  (cytosol)
   Genes: Bacillus_atrophaeus_DJHJ8__.RAST.CDS.1515 or Bacillus_atrophaeus_DJHJ8__.RAST.CDS.1276 or Bacillus_atrophaeus_DJHJ8__.RAST.CDS.1148 or Bacillus_atrophaeus_DJHJ8__.RAST.CDS.1277 or Bacillus_atrophaeus_DJHJ8__.RAST.CDS.1274

14. tetradecanoyl-ACP[acyl-carrier-protein] transferase (TDCOATA), EC 2.3.1.180
   CoA + Myristoyl-ACP (n-C14:0ACP) ⇌ acyl carrier protein + Tetradecanoyl-CoA (n-C14:0CoA)  (cytosol)
   Genes: Bacillus_atrophaeus_DJHJ8__.RAST.CDS.1277 or Bacillus_atrophaeus_DJHJ8__.RAST.CDS.1148 or Bacillus_atrophaeus_DJHJ8__.RAST.CDS.1274 or Bacillus_atrophaeus_DJHJ8__.RAST.CDS.1515 or Bacillus_atrophaeus_DJHJ8__.RAST.CDS.1276

15. myristoyl-1-acylglycerol-3-phosphate O-acyltransferase (ACOAAGPAT140), EC 2.3.1.51
   1-tetradecanoyl-sn-glycerol 3-phosphate + Tetradecanoyl-CoA (n-C14:0CoA) → CoA + 1,2-ditetradecanoyl-sn-glycerol 3-phosphate  (cytosol)
   Genes: Bacillus_atrophaeus_DJHJ8__.RAST.CDS.395

16. CDP-diacylglycerol synthetase (n-C14:0) (DASYN140), EC 2.7.7.41
   CTP + H+ + 1,2-ditetradecanoyl-sn-glycerol 3-phosphate → CDP-1,2-ditetradecanoylglycerol + Diphosphate  (cytosol)
   Genes: Bacillus_atrophaeus_DJHJ8__.RAST.CDS.1213

17. Phosphatidylglycerol synthase (n-C14:0) (PGSA140), EC 2.7.8.5
   CDP-1,2-ditetradecanoylglycerol + Glycerol 3-phosphate → CMP + H+ + Phosphatidylglycerophosphate (ditetradecanoyl, n-C14:0)  (cytosol)
   Genes: Bacillus_atrophaeus_DJHJ8__.RAST.CDS.1250

18. Phosphatidylserine syntase (n-C14:0) (PSSA140), EC 2.7.8.8
   CDP-1,2-ditetradecanoylglycerol + L-serine → CMP + H+ + phosphatidylserine (ditetradecanoyl, n-C14:0)  (cytosol)
   Genes: Bacillus_atrophaeus_DJHJ8__.RAST.CDS.3465

19. Phosphatidylserine decarboxylase (n-C14:0) (PSD140), EC 4.1.1.65
   H+ + phosphatidylserine (ditetradecanoyl, n-C14:0) → CO2 + phosphatidylethanolamine (ditetradecanoyl, n-C14:0)  (cytosol)
   Genes: Bacillus_atrophaeus_DJHJ8__.RAST.CDS.3467

20. stearoyl-1-acylglycerol-3-phosphate O-acyltransferase (ACOAAGPAT180), EC 2.3.1.51
   1-octadecanoyl-sn-glycerol 3-phosphate + Stearoyl-CoA (n-C18:0CoA) → CoA + 1,2-dioctadecanoyl-sn-glycerol 3-phosphate  (cytosol)
   Genes: Bacillus_atrophaeus_DJHJ8__.RAST.CDS.395

21. CDP-diacylglycerol synthetase (n-C18:0) (DASYN180), EC 2.7.7.41
   CTP + H+ + 1,2-dioctadecanoyl-sn-glycerol 3-phosphate → CDP-1,2-dioctadecanoylglycerol + Diphosphate  (cytosol)
   Genes: Bacillus_atrophaeus_DJHJ8__.RAST.CDS.1213

22. Phosphatidylglycerol synthase (n-C18:0) (PGSA180), EC 2.7.8.5
   CDP-1,2-dioctadecanoylglycerol + Glycerol 3-phosphate → CMP + H+ + Phosphatidylglycerophosphate (dioctadecanoyl, n-C18:0)  (cytosol)
   Genes: Bacillus_atrophaeus_DJHJ8__.RAST.CDS.1250

23. phosphatidylglycerol phosphate phosphatase (n-C18:0) (PGPP180), EC 3.1.3.27
   H2O + Phosphatidylglycerophosphate (dioctadecanoyl, n-C18:0) → Phosphatidylglycerol (dioctadecanoyl, n-C18:0) + phosphate  (cytosol)

24. stearoyl-cardiolipin synthase (CLPNS180), EC 2.7.8.-
   2 Phosphatidylglycerol (dioctadecanoyl, n-C18:0) ⇌ cardiolipin (tetraoctadecanoyl, n-C18:0) + Glycerol  (cytosol)
   Genes: Bacillus_atrophaeus_DJHJ8__.RAST.CDS.2266 or Bacillus_atrophaeus_DJHJ8__.RAST.CDS.2195 or Bacillus_atrophaeus_DJHJ8__.RAST.CDS.2261

25. myristoyl-cardiolipin synthase (CLPNS140), EC 2.7.8.-
   2 Phosphatidylglycerol (ditetradecanoyl, n-C14:0) ⇌ cardiolipin (tetratetradecanoyl, n-C14:0) + Glycerol  (cytosol)
   Genes: Bacillus_atrophaeus_DJHJ8__.RAST.CDS.2195 or Bacillus_atrophaeus_DJHJ8__.RAST.CDS.2266 or Bacillus_atrophaeus_DJHJ8__.RAST.CDS.2261

26. palmitoyl-cardiolipin synthase (CLPNS160), EC 2.7.8.-
   2 Phosphatidylglycerol (dihexadecanoyl, n-C16:0) ⇌ cardiolipin (tetrahexadecanoyl, n-C16:0) + Glycerol  (cytosol)
   Genes: Bacillus_atrophaeus_DJHJ8__.RAST.CDS.2266 or Bacillus_atrophaeus_DJHJ8__.RAST.CDS.2195 or Bacillus_atrophaeus_DJHJ8__.RAST.CDS.2261

27. anteisopentadecanoyl-cardiolipin synthase (CLPNSAI15), EC 2.7.8.-
   2 Phosphatidylglycerol (12-methyl-tetradecanoyl, anteiso-C15) ⇌ cardiolipin (12-methyl-tetradecanoyl, anteiso-C15) + Glycerol  (cytosol)
   Genes: Bacillus_atrophaeus_DJHJ8__.RAST.CDS.2266 or Bacillus_atrophaeus_DJHJ8__.RAST.CDS.2195 or Bacillus_atrophaeus_DJHJ8__.RAST.CDS.2261

28. anteisoheptadecanoyl-cardiolipin synthase (CLPNSAI17), EC 2.7.8.-
   2 Phosphatidylglycerol (14-methyl-hexadecanoyl, anteiso-C17) ⇌ cardiolipin (14-methyl-hexadecanoyl, anteiso-C17) + Glycerol  (cytosol)
   Genes: Bacillus_atrophaeus_DJHJ8__.RAST.CDS.2261 or Bacillus_atrophaeus_DJHJ8__.RAST.CDS.2266 or Bacillus_atrophaeus_DJHJ8__.RAST.CDS.2195

29. isotetradecanoyl-cardiolipin synthase (CLPNSI14), EC 2.7.8.-
   2 Phosphatidylglycerol (12-methyltridecanoyl, iso-C14) ⇌ cardiolipin (12-methyl-tridecanoyl, iso-C14) + Glycerol  (cytosol)
   Genes: Bacillus_atrophaeus_DJHJ8__.RAST.CDS.2261 or Bacillus_atrophaeus_DJHJ8__.RAST.CDS.2195 or Bacillus_atrophaeus_DJHJ8__.RAST.CDS.2266

30. isopentadecanoyl-cardiolipin synthase (CLPNSI15), EC 2.7.8.-
   2 Phosphatidylglycerol (13-methyltetradecanoyl, iso-C15) ⇌ cardiolipin (13-methyl-tetradecanoyl, iso-C15) + Glycerol  (cytosol)
   Genes: Bacillus_atrophaeus_DJHJ8__.RAST.CDS.2266 or Bacillus_atrophaeus_DJHJ8__.RAST.CDS.2195 or Bacillus_atrophaeus_DJHJ8__.RAST.CDS.2261

31. isohexadecanoyl-cardiolipin synthase (CLPNSI16), EC 2.7.8.-
   2 Phosphatidylglycerol (14-methylpentadecanoyl, iso-C16) ⇌ cardiolipin (14-methyl-pentadecanoyl, iso-C16) + Glycerol  (cytosol)
   Genes: Bacillus_atrophaeus_DJHJ8__.RAST.CDS.2195 or Bacillus_atrophaeus_DJHJ8__.RAST.CDS.2266 or Bacillus_atrophaeus_DJHJ8__.RAST.CDS.2261

32. isoheptadecanoyl-cardiolipin synthase (CLPNSI17), EC 2.7.8.-
   2 Phosphatidylglycerol (15-methyl-hexadecanoyl, iso-C17) ⇌ cardiolipin (15-methyl-hexadecanoyl, iso-C17) + Glycerol  (cytosol)
   Genes: Bacillus_atrophaeus_DJHJ8__.RAST.CDS.2195 or Bacillus_atrophaeus_DJHJ8__.RAST.CDS.2266 or Bacillus_atrophaeus_DJHJ8__.RAST.CDS.2261

33. Glycerol dehydrogenase (GLYCDx), EC 1.1.1.6
   Glycerol + NAD+ → glycerone + H+ + NADH  (cytosol)
   Genes: Bacillus_atrophaeus_DJHJ8__.RAST.CDS.3461 or Bacillus_atrophaeus_DJHJ8__.RAST.CDS.3836

34. Glycerol Kinase (GLYK), EC 2.7.1.30
   ATP + Glycerol → ADP + Glycerol 3-phosphate + H+  (cytosol)
   Genes: Bacillus_atrophaeus_DJHJ8__.RAST.CDS.365

35. glycerol-3-phosphate acyltransferase (C12:0) (G3PAT120), EC 2.3.1.15
   Dodecanoyl-ACP (n-C12:0ACP) + Glycerol 3-phosphate → 1-acyl-sn-glycerol 3-phosphate(2-) + acyl carrier protein  (cytosol)
   Genes: Bacillus_atrophaeus_DJHJ8__.RAST.CDS.1147 and Bacillus_atrophaeus_DJHJ8__.RAST.CDS.1462

36. 1-tetradecanoyl-sn-glycerol 3-phosphate O-acyltransferase (n-C12:0) (AGPAT120), EC 2.3.1.51
   1-acyl-sn-glycerol 3-phosphate(2-) + Dodecanoyl-ACP (n-C12:0ACP) → acyl carrier protein + 1,2-didodecanoyl-sn-glycerol 3-phosphate  (cytosol)
   Genes: Bacillus_atrophaeus_DJHJ8__.RAST.CDS.395

37. CDP-diacylglycerol synthetase (n-C12:0) (DASYN120), EC 2.7.7.41
   CTP + H+ + 1,2-didodecanoyl-sn-glycerol 3-phosphate → CDP-1,2-didodecanoylglycerol + Diphosphate  (cytosol)
   Genes: Bacillus_atrophaeus_DJHJ8__.RAST.CDS.1213

38. Phosphatidylglycerol synthase (n-C12:0) (PGSA120), EC 2.7.8.5
   CDP-1,2-didodecanoylglycerol + Glycerol 3-phosphate → CMP + H+ + Phosphatidylglycerophosphate (didodecanoyl, n-C12:0)  (cytosol)
   Genes: Bacillus_atrophaeus_DJHJ8__.RAST.CDS.1250

39. Phosphatidylserine syntase (n-C12:0) (PSSA120), EC 2.7.8.8
   CDP-1,2-didodecanoylglycerol + L-serine → CMP + H+ + phosphatidylserine (didodecanoyl, n-C12:0)  (cytosol)
   Genes: Bacillus_atrophaeus_DJHJ8__.RAST.CDS.3465

40. Phosphatidylserine decarboxylase (n-C12:0) (PSD120), EC 4.1.1.65
   H+ + phosphatidylserine (didodecanoyl, n-C12:0) → CO2 + phosphatidylethanolamine (didodecanoyl, n-C12:0)  (cytosol)
   Genes: Bacillus_atrophaeus_DJHJ8__.RAST.CDS.3467

41. Lysophospholipase L1 (2-acylglycerophosphotidate, n-C12:0) (LPLIPAL1A120), EC 3.1.1.5
   1-acyl-sn-glycerol 3-phosphate(2-) + H2O → laurate + Glycerol 3-phosphate + H+  (cytosol)
   Genes: Bacillus_atrophaeus_DJHJ8__.RAST.CDS.52

42. glycerol-3-phosphate acyltransferase (C14:0) (G3PAT140), EC 2.3.1.15
   Glycerol 3-phosphate + Myristoyl-ACP (n-C14:0ACP) → 1-tetradecanoyl-sn-glycerol 3-phosphate + acyl carrier protein  (cytosol)
   Genes: Bacillus_atrophaeus_DJHJ8__.RAST.CDS.1147 and Bacillus_atrophaeus_DJHJ8__.RAST.CDS.1462

43. 1-tetradecanoyl-sn-glycerol 3-phosphate O-acyltransferase (n-C14:0) (AGPAT140), EC 2.3.1.51
   1-tetradecanoyl-sn-glycerol 3-phosphate + Myristoyl-ACP (n-C14:0ACP) → acyl carrier protein + 1,2-ditetradecanoyl-sn-glycerol 3-phosphate  (cytosol)
   Genes: Bacillus_atrophaeus_DJHJ8__.RAST.CDS.395

44. Lysophospholipase L1 (2-acylglycerophosphotidate, n-C14:0) (LPLIPAL1A140), EC 3.1.1.5
   1-tetradecanoyl-sn-glycerol 3-phosphate + H2O → Glycerol 3-phosphate + H+ + tetradecanoate (n-C14:0)  (cytosol)
   Genes: Bacillus_atrophaeus_DJHJ8__.RAST.CDS.52

45. glycerol-3-phosphate acyltransferase (C14:1) (G3PAT141), EC 2.3.1.15
   Glycerol 3-phosphate + cis-tetradec-7-enoyl-[acyl-carrier protein] (n-C14:1) → 1-tetradec-7-enoyl-sn-glycerol 3-phosphate + acyl carrier protein  (cytosol)
   Genes: Bacillus_atrophaeus_DJHJ8__.RAST.CDS.1147 and Bacillus_atrophaeus_DJHJ8__.RAST.CDS.1462

46. 1-tetradec-7-enoyl-sn-glycerol 3-phosphate O-acyltransferase (n-C14:1) (AGPAT141), EC 2.3.1.51
   1-tetradec-7-enoyl-sn-glycerol 3-phosphate + cis-tetradec-7-enoyl-[acyl-carrier protein] (n-C14:1) → acyl carrier protein + 1,2-ditetradec-7-enoyl-sn-glycerol 3-phosphate  (cytosol)
   Genes: Bacillus_atrophaeus_DJHJ8__.RAST.CDS.395

47. CDP-diacylglycerol synthetase (n-C14:1) (DASYN141), EC 2.7.7.41
   CTP + H+ + 1,2-ditetradec-7-enoyl-sn-glycerol 3-phosphate → CDP-1,2-ditetradec-7-enoylglycerol + Diphosphate  (cytosol)
   Genes: Bacillus_atrophaeus_DJHJ8__.RAST.CDS.1213

48. Phosphatidylglycerol synthase (n-C14:1) (PGSA141), EC 2.7.8.5
   CDP-1,2-ditetradec-7-enoylglycerol + Glycerol 3-phosphate → CMP + H+ + Phosphatidylglycerophosphate (ditetradec-7-enoyl, n-C14:1)  (cytosol)
   Genes: Bacillus_atrophaeus_DJHJ8__.RAST.CDS.1250

49. Phosphatidylserine syntase (n-C14:1) (PSSA141), EC 2.7.8.8
   CDP-1,2-ditetradec-7-enoylglycerol + L-serine → CMP + H+ + phosphatidylserine (ditetradec-7-enoyl, n-C14:1)  (cytosol)
   Genes: Bacillus_atrophaeus_DJHJ8__.RAST.CDS.3465

50. Phosphatidylserine decarboxylase (n-C14:1) (PSD141), EC 4.1.1.65
   H+ + phosphatidylserine (ditetradec-7-enoyl, n-C14:1) → CO2 + phosphatidylethanolamine (ditetradec-7-enoyl, n-C14:1)  (cytosol)
   Genes: Bacillus_atrophaeus_DJHJ8__.RAST.CDS.3467

51. Lysophospholipase L1 (2-acylglycerophosphotidate, n-C14:1) (LPLIPAL1A141), EC 3.1.1.5
   1-tetradec-7-enoyl-sn-glycerol 3-phosphate + H2O → Glycerol 3-phosphate + H+ + tetradecenoate (n-C14:1)  (cytosol)
   Genes: Bacillus_atrophaeus_DJHJ8__.RAST.CDS.52

52. glycerol-3-phosphate acyltransferase (C16:0) (G3PAT160), EC 2.3.1.15
   Glycerol 3-phosphate + Palmitoyl-ACP (n-C16:0ACP) → 1-hexadecanoyl-sn-glycerol 3-phosphate + acyl carrier protein  (cytosol)
   Genes: Bacillus_atrophaeus_DJHJ8__.RAST.CDS.1147 and Bacillus_atrophaeus_DJHJ8__.RAST.CDS.1462

53. palmitoyl-1-acylglycerol-3-phosphate O-acyltransferase (ACOAAGPAT160), EC 2.3.1.51
   1-hexadecanoyl-sn-glycerol 3-phosphate + Palmitoyl-CoA (n-C16:0CoA) → CoA + 1,2-dihexadecanoyl-sn-glycerol 3-phosphate  (cytosol)
   Genes: Bacillus_atrophaeus_DJHJ8__.RAST.CDS.395

54. CDP-diacylglycerol synthetase (n-C16:0) (DASYN160), EC 2.7.7.41
   CTP + H+ + 1,2-dihexadecanoyl-sn-glycerol 3-phosphate → CDP-1,2-dihexadecanoylglycerol + Diphosphate  (cytosol)
   Genes: Bacillus_atrophaeus_DJHJ8__.RAST.CDS.1213

55. Phosphatidylglycerol synthase (n-C16:0) (PGSA160), EC 2.7.8.5
   CDP-1,2-dihexadecanoylglycerol + Glycerol 3-phosphate → CMP + H+ + Phosphatidylglycerophosphate (dihexadecanoyl, n-C16:0)  (cytosol)
   Genes: Bacillus_atrophaeus_DJHJ8__.RAST.CDS.1250

56. Phosphatidylserine syntase (n-C16:0) (PSSA160), EC 2.7.8.8
   CDP-1,2-dihexadecanoylglycerol + L-serine → CMP + H+ + phosphatidylserine (dihexadecanoyl, n-C16:0)  (cytosol)
   Genes: Bacillus_atrophaeus_DJHJ8__.RAST.CDS.3465

57. Phosphatidylserine decarboxylase (n-C16:0) (PSD160), EC 4.1.1.65
   H+ + phosphatidylserine (dihexadecanoyl, n-C16:0) → CO2 + phosphatidylethanolamine (dihexadecanoyl, n-C16:0)  (cytosol)
   Genes: Bacillus_atrophaeus_DJHJ8__.RAST.CDS.3467

58. 1-hexadecanoyl-sn-glycerol 3-phosphate O-acyltransferase (n-C16:0) (AGPAT160), EC 2.3.1.51
   1-hexadecanoyl-sn-glycerol 3-phosphate + Palmitoyl-ACP (n-C16:0ACP) → acyl carrier protein + 1,2-dihexadecanoyl-sn-glycerol 3-phosphate  (cytosol)
   Genes: Bacillus_atrophaeus_DJHJ8__.RAST.CDS.395

59. Lysophospholipase L1 (2-acylglycerophosphotidate, n-C16:0) (LPLIPAL1A160), EC 3.1.1.5
   1-hexadecanoyl-sn-glycerol 3-phosphate + H2O → Glycerol 3-phosphate + H+ + Hexadecanoate (n-C16:0)  (cytosol)
   Genes: Bacillus_atrophaeus_DJHJ8__.RAST.CDS.52

60. glycerol-3-phosphate acyltransferase (C16:1) (G3PAT161), EC 2.3.1.15
   Glycerol 3-phosphate + cis-hexadec-9-enoyl-[acyl-carrier protein] (n-C16:1) → 1-hexadec-9-enoyl-sn-glycerol 3-phosphate + acyl carrier protein  (cytosol)
   Genes: Bacillus_atrophaeus_DJHJ8__.RAST.CDS.1462 and Bacillus_atrophaeus_DJHJ8__.RAST.CDS.1147

61. 1-hexadec-7-enoyl-sn-glycerol 3-phosphate O-acyltransferase (n-C16:1) (AGPAT161), EC 2.3.1.51
   1-hexadec-9-enoyl-sn-glycerol 3-phosphate + cis-hexadec-9-enoyl-[acyl-carrier protein] (n-C16:1) → acyl carrier protein + 1,2-dihexadec-9-enoyl-sn-glycerol 3-phosphate  (cytosol)
   Genes: Bacillus_atrophaeus_DJHJ8__.RAST.CDS.395

62. CDP-diacylglycerol synthetase (n-C16:1) (DASYN161), EC 2.7.7.41
   CTP + H+ + 1,2-dihexadec-9-enoyl-sn-glycerol 3-phosphate → CDP-1,2-dihexadec-9-enoylglycerol + Diphosphate  (cytosol)
   Genes: Bacillus_atrophaeus_DJHJ8__.RAST.CDS.1213

63. Phosphatidylglycerol synthase (n-C16:1) (PGSA161), EC 2.7.8.5
   CDP-1,2-dihexadec-9-enoylglycerol + Glycerol 3-phosphate → CMP + H+ + Phosphatidylglycerophosphate (dihexadec-9-enoyl, n-C16:1)  (cytosol)
   Genes: Bacillus_atrophaeus_DJHJ8__.RAST.CDS.1250

64. Phosphatidylserine syntase (n-C16:1) (PSSA161), EC 2.7.8.8
   CDP-1,2-dihexadec-9-enoylglycerol + L-serine → CMP + H+ + phosphatidylserine (dihexadec-9-enoyl, n-C16:1)  (cytosol)
   Genes: Bacillus_atrophaeus_DJHJ8__.RAST.CDS.3465

65. Phosphatidylserine decarboxylase (n-C16:1) (PSD161), EC 4.1.1.65
   H+ + phosphatidylserine (dihexadec-9-enoyl, n-C16:1) → CO2 + phosphatidylethanolamine (dihexadec-9enoyl, n-C16:1)  (cytosol)
   Genes: Bacillus_atrophaeus_DJHJ8__.RAST.CDS.3467

66. Lysophospholipase L1 (2-acylglycerophosphotidate, n-C16:1) (LPLIPAL1A161), EC 3.1.1.5
   1-hexadec-9-enoyl-sn-glycerol 3-phosphate + H2O → Glycerol 3-phosphate + H+ + Hexadecenoate (n-C16:1)  (cytosol)
   Genes: Bacillus_atrophaeus_DJHJ8__.RAST.CDS.52

67. glycerol-3-phosphate acyltransferase (C18:0) (G3PAT180), EC 2.3.1.15
   Glycerol 3-phosphate + Octadecanoyl-ACP (n-C18:0ACP) → 1-octadecanoyl-sn-glycerol 3-phosphate + acyl carrier protein  (cytosol)
   Genes: Bacillus_atrophaeus_DJHJ8__.RAST.CDS.1147 and Bacillus_atrophaeus_DJHJ8__.RAST.CDS.1462

68. 1-octadecanoyl-sn-glycerol 3-phosphate O-acyltransferase (n-C18:0) (AGPAT180), EC 2.3.1.51
   1-octadecanoyl-sn-glycerol 3-phosphate + Octadecanoyl-ACP (n-C18:0ACP) → acyl carrier protein + 1,2-dioctadecanoyl-sn-glycerol 3-phosphate  (cytosol)
   Genes: Bacillus_atrophaeus_DJHJ8__.RAST.CDS.395

69. Lysophospholipase L1 (2-acylglycerophosphotidate, n-C18:0) (LPLIPAL1A180), EC 3.1.1.5
   1-octadecanoyl-sn-glycerol 3-phosphate + H2O → Glycerol 3-phosphate + H+ + octadecanoate (n-C18:0)  (cytosol)
   Genes: Bacillus_atrophaeus_DJHJ8__.RAST.CDS.52

70. glycerol-3-phosphate acyltransferase (C18:1) (G3PAT181), EC 2.3.1.15
   Glycerol 3-phosphate + cis-octadec-11-enoyl-[acyl-carrier protein] (n-C18:1) → 1-octadec-11-enoyl-sn-glycerol 3-phosphate + acyl carrier protein  (cytosol)
   Genes: Bacillus_atrophaeus_DJHJ8__.RAST.CDS.1147 and Bacillus_atrophaeus_DJHJ8__.RAST.CDS.1462

71. 1-octadec-7-enoyl-sn-glycerol 3-phosphate O-acyltransferase (n-C18:1) (AGPAT181), EC 2.3.1.51
   1-octadec-11-enoyl-sn-glycerol 3-phosphate + cis-octadec-11-enoyl-[acyl-carrier protein] (n-C18:1) → acyl carrier protein + 1,2-dioctadec-11-enoyl-sn-glycerol 3-phosphate  (cytosol)
   Genes: Bacillus_atrophaeus_DJHJ8__.RAST.CDS.395

72. CDP-diacylglycerol synthetase (n-C18:1) (DASYN181), EC 2.7.7.41
   CTP + H+ + 1,2-dioctadec-11-enoyl-sn-glycerol 3-phosphate → CDP-1,2-dioctadec-11-enoylglycerol + Diphosphate  (cytosol)
   Genes: Bacillus_atrophaeus_DJHJ8__.RAST.CDS.1213

73. Phosphatidylglycerol synthase (n-C18:1) (PGSA181), EC 2.7.8.5
   CDP-1,2-dioctadec-11-enoylglycerol + Glycerol 3-phosphate → CMP + H+ + Phosphatidylglycerophosphate (dioctadec-11-enoyl, n-C18:1)  (cytosol)
   Genes: Bacillus_atrophaeus_DJHJ8__.RAST.CDS.1250

74. Phosphatidylserine syntase (n-C18:1) (PSSA181), EC 2.7.8.8
   CDP-1,2-dioctadec-11-enoylglycerol + L-serine → CMP + H+ + phosphatidylserine (dioctadec-11-enoyl, n-C18:1)  (cytosol)
   Genes: Bacillus_atrophaeus_DJHJ8__.RAST.CDS.3465

75. Phosphatidylserine decarboxylase (n-C18:1) (PSD181), EC 4.1.1.65
   H+ + phosphatidylserine (dioctadec-11-enoyl, n-C18:1) → CO2 + phosphatidylethanolamine (dioctadec-11-enoyl, n-C18:1)  (cytosol)
   Genes: Bacillus_atrophaeus_DJHJ8__.RAST.CDS.3467

76. Lysophospholipase L1 (2-acylglycerophosphotidate, n-C18:1) (LPLIPAL1A181), EC 3.1.1.5
   1-octadec-11-enoyl-sn-glycerol 3-phosphate + H2O → Glycerol 3-phosphate + H+ + octadecenoate (n-C18:1)  (cytosol)
   Genes: Bacillus_atrophaeus_DJHJ8__.RAST.CDS.52

77. anteisopentadecanoyl-glycerol-3-phosphate O-acyltransferase (G3PATAI15), EC 2.3.1.15
   fa4coa,Anteiso-C15:0 CoA Anteisopentadecanoyl-CoA + Glycerol 3-phosphate + H+ → 1-anteisopentadecanoyl-sn-glycerol 3-phosphate (12-methyl-tetradecanoyl, anteiso-C15) + CoA  (cytosol)
   Genes: Bacillus_atrophaeus_DJHJ8__.RAST.CDS.1147 and Bacillus_atrophaeus_DJHJ8__.RAST.CDS.1462

78. anteisopentadecanoyl-1-acylglycerol-3-phosphate O-acyltransferase (ACOAAGPATAI15), EC 2.3.1.51
   1-anteisopentadecanoyl-sn-glycerol 3-phosphate (12-methyl-tetradecanoyl, anteiso-C15) + fa4coa,Anteiso-C15:0 CoA Anteisopentadecanoyl-CoA → CoA + H+ + 1,2-dianteisopentadecanoyl-sn-glycerol 3-phosphate (12-methyl-tetradecanoyl, anteiso-C15)  (cytosol)
   Genes: Bacillus_atrophaeus_DJHJ8__.RAST.CDS.395

79. anteisopentadecanoyl-phosphatidate cytidylyltransferase (DASYNAI15), EC 2.7.7.41
   CTP + H+ + 1,2-dianteisopentadecanoyl-sn-glycerol 3-phosphate (12-methyl-tetradecanoyl, anteiso-C15) → CDP-1,2-dianteisopentadecanoylglycerol (12-methyl-tetradecanoyl, anteiso-C15) + Diphosphate  (cytosol)
   Genes: Bacillus_atrophaeus_DJHJ8__.RAST.CDS.1213

80. anteisopentadecanoyl-CDPdiacylglycerolsn-glycerol-3-phosphate 3-phosphatidyltransferase (PGSAAI15), EC 2.7.8.5
   CDP-1,2-dianteisopentadecanoylglycerol (12-methyl-tetradecanoyl, anteiso-C15) + Glycerol 3-phosphate → CMP + H+ + Phosphatidylglycerophosphate (12-methyl-tetradecanoyl, anteiso-C15)  (cytosol)
   Genes: Bacillus_atrophaeus_DJHJ8__.RAST.CDS.1250

81. anteisopentadecanoyl-CDPdiacylglycerol-serine O-phosphatidyltransferase (PSSAAI15), EC 2.7.8.8
   CDP-1,2-dianteisopentadecanoylglycerol (12-methyl-tetradecanoyl, anteiso-C15) + L-serine → CMP + H+ + Phosphatidylserine (12-methyl-tetradecanoyl, anteiso-C15)  (cytosol)
   Genes: Bacillus_atrophaeus_DJHJ8__.RAST.CDS.3465

82. anteisopentadecanoyl-phosphatidylserine decarboxylase (PSDAI15), EC 4.1.1.65
   H+ + Phosphatidylserine (12-methyl-tetradecanoyl, anteiso-C15) → CO2 + Phosphatidylethanolamine (12-methyl-tetradecanoyl, anteiso-C15)  (cytosol)
   Genes: Bacillus_atrophaeus_DJHJ8__.RAST.CDS.3467

83. anteisoheptadecanoyl-glycerol-3-phosphate O-acyltransferase (G3PATAI17), EC 2.3.1.15
   fa12coa,Anteiso-C17:0 CoA Anteisoheptadecanoyl-CoA + Glycerol 3-phosphate → 1-anteisoheptadecanoyl-sn-glycerol 3-phosphate (14-methyl-hexadecanoyl, anteiso-C17) + CoA  (cytosol)
   Genes: Bacillus_atrophaeus_DJHJ8__.RAST.CDS.1147 and Bacillus_atrophaeus_DJHJ8__.RAST.CDS.1462

84. anteisoheptadecanoyl-1-acylglycerol-3-phosphate O-acyltransferase (ACOAAGPATAI17), EC 2.3.1.51
   1-anteisoheptadecanoyl-sn-glycerol 3-phosphate (14-methyl-hexadecanoyl, anteiso-C17) + fa12coa,Anteiso-C17:0 CoA Anteisoheptadecanoyl-CoA → CoA + 1,2-dianteisoheptadecanoyl-sn-glycerol 3-phosphate (14-methyl-hexadecanoyl, anteiso-C17)  (cytosol)
   Genes: Bacillus_atrophaeus_DJHJ8__.RAST.CDS.395

85. anteisoheptadecanoyl-phosphatidate cytidylyltransferase (DASYNAI17), EC 2.7.7.41
   CTP + H+ + 1,2-dianteisoheptadecanoyl-sn-glycerol 3-phosphate (14-methyl-hexadecanoyl, anteiso-C17) → CDP-1,2-dianteisoheptadecanoylglycerol (14-methyl-hexadecanoyl, anteiso-C17) + Diphosphate  (cytosol)
   Genes: Bacillus_atrophaeus_DJHJ8__.RAST.CDS.1213

86. anteisoheptadecanoyl-CDPdiacylglycerolsn-glycerol-3-phosphate 3-phosphatidyltransferase (PGSAAI17), EC 2.7.8.5
   CDP-1,2-dianteisoheptadecanoylglycerol (14-methyl-hexadecanoyl, anteiso-C17) + Glycerol 3-phosphate → CMP + H+ + Phosphatidylglycerophosphate (14-methyl-hexadecanoyl, anteiso-C17)  (cytosol)
   Genes: Bacillus_atrophaeus_DJHJ8__.RAST.CDS.1250